Pathway: Ribosome - Chlamydia trachomatis Ia/SotonIa1
KEGG pathway ctrh03010
Organism: Chlamydia trachomatis Ia/SotonIa1 (Prokaryotes > Bacteria > Chlamydiota > Chlamydia)
The steps and any description are KEGG's general ones. This genome's genes are matched to them by orthology.
Class: Genetic Information Processing > Translation

Genes
SOTONIA1_00100: 30S ribosomal protein S1 [K02945]
SOTONIA1_00726: 30S ribosomal protein S2 [K02967]
SOTONIA1_00556: 30S ribosomal protein S3 [K02982]
SOTONIA1_00665: 30S ribosomal protein S4 [K02986]
SOTONIA1_00546: 30S ribosomal protein S5 [K02988]
SOTONIA1_00857: 30S ribosomal protein S6 [K02990]
SOTONIA1_00464: 30S ribosomal protein S7 [K02992]
SOTONIA1_00549: 30S ribosomal protein S8 [K02994]
SOTONIA1_00128: 30S ribosomal protein S9 [K02996]
SOTONIA1_00462: 30S ribosomal protein S10 [K02946]
SOTONIA1_00542: 30S ribosomal protein S11 [K02948]
SOTONIA1_00465: 30S ribosomal protein S12 [K02950]
SOTONIA1_00543: 30S ribosomal protein S13 [K02952]
SOTONIA1_00842: 30S ribosomal protein S14 [K02954]
SOTONIA1_00903: 30S ribosomal protein S15 [K02956]
SOTONIA1_00028: 30S ribosomal protein S16 [K02959]
SOTONIA1_00553: 30S ribosomal protein S17 [K02961]
SOTONIA1_00858: 30S ribosomal protein S18 [K02963]
SOTONIA1_00558: 30S ribosomal protein S19 [K02965]
SOTONIA1_00656: 30S ribosomal protein S20 [K02968]
SOTONIA1_00360: 30S ribosomal protein S21 [K02970]
SOTONIA1_00329: 50S ribosomal protein L1 [K02863]
SOTONIA1_00559: 50S ribosomal protein L2 [K02886]
SOTONIA1_00562: 50S ribosomal protein L3 [K02906]
SOTONIA1_00561: 50S ribosomal protein L4 [K02926]
SOTONIA1_00550: 50S ribosomal protein L5 [K02931]
SOTONIA1_00548: 50S ribosomal protein L6 [K02933]
SOTONIA1_00327: 50S ribosomal protein L7/L12 [K02935]
SOTONIA1_00859: 50S ribosomal protein L9 [K02939]
SOTONIA1_00328: 50S ribosomal protein L10 [K02864]
SOTONIA1_00330: 50S ribosomal protein L11 [K02867]
SOTONIA1_00127: 50S ribosomal protein L13 [K02871]
SOTONIA1_00552: 50S ribosomal protein L14 [K02874]
SOTONIA1_00545: 50S ribosomal protein L15 [K02876]
SOTONIA1_00555: 50S ribosomal protein L16 [K02878]
SOTONIA1_00540: 50S ribosomal protein L17 [K02879]
SOTONIA1_00547: 50S ribosomal protein L18 [K02881]
SOTONIA1_00030: 50S ribosomal protein L19 [K02884]
SOTONIA1_00894: 50S ribosomal protein L20 [K02887]
SOTONIA1_00442: 50S ribosomal protein L21 [K02888]
SOTONIA1_00557: 50S ribosomal protein L22 [K02890]
SOTONIA1_00560: 50S ribosomal protein L23 [K02892]
SOTONIA1_00551: 50S ribosomal protein L24 [K02895]
SOTONIA1_00855: 50S ribosomal protein L25/general stress protein Ctc [K02897]
SOTONIA1_00441: 50S ribosomal protein L27 [K02899]
SOTONIA1_00088: 50S ribosomal protein L28 [K02902]
SOTONIA1_00554: 50S ribosomal protein L29 [K02904]
SOTONIA1_00024: 50S ribosomal protein L31 type B [K02909]
SOTONIA1_00867: 50S ribosomal protein L32 [K02911]
SOTONIA1_00154: 50S ribosomal protein L33 [K02913]
SOTONIA1_00893: 50S ribosomal protein L35 [K02916]
SOTONIA1_00841: 50S ribosomal protein L36 [K02919]
SOTONIA1_00789: 16S ribosomal RNA [K01977]
SOTONIA1_00802: 16S ribosomal RNA [K01977]
SOTONIA1_00790: 23S ribosomal RNA [K01980]
SOTONIA1_00803: 23S ribosomal RNA [K01980]
SOTONIA1_00791: 5S ribosomal RNA [K01985]
SOTONIA1_00804: 5S ribosomal RNA [K01985]
